AGORA2 Leuconostoc mesenteroides subsp mesenteroides J18: Transport, extracellular
Organism: Leuconostoc mesenteroides subsp mesenteroides J18
141 reactions and 120 genes.
Reactions are grouped by the subsystem they have in other AGORA2 strains.

reaction | equation | compartment | EC | gene rule | PMID
Acetaldehyde Reversible Transport | Acetaldehyde [extracellular] <-> Acetaldehyde [cytoplasm] | several | - | - | -
N-Acetyl-D-glucosamine transport via PEP:Pyr PTS | N-acetyl-D-glucosamine [extracellular] + Phosphoenolpyruvate [cytoplasm] -> N-acetyl-D-glucosamine 6-phosphate(2-) [cytoplasm] + Pyruvate [cytoplasm] | several | 2.7.1.69 | unknown gene and MI1_RS07875 and unknown genes | -
acetate transporter | Acetate [extracellular] <-> Acetate [cytoplasm] | several | - | - | -
adenine transport in via proton symport | Adenine [extracellular] + H+ [extracellular] -> Adenine [cytoplasm] + H+ [cytoplasm] | several | - | - | -
L-alanyl-L-aspartate transport via ABC system | L-alanyl-L-aspartate [extracellular] + ATP [cytoplasm] + H2O [cytoplasm] -> ADP [cytoplasm] + L-alanyl-L-aspartate [cytoplasm] + H+ [cytoplasm] + phosphate [cytoplasm] | several | - | MI1_RS08605 or MI1_RS08615 or MI1_RS08610 or MI1_RS08180 or MI1_RS01630 or MI1_RS08625 or MI1_RS07960 | -
L-alanyl-L-glutamine transport via ABC system | L-alanyl-L-glutamine [extracellular] + ATP [cytoplasm] + H2O [cytoplasm] -> ADP [cytoplasm] + L-alanyl-L-glutamine [cytoplasm] + H+ [cytoplasm] + phosphate [cytoplasm] | several | - | MI1_RS08605 or MI1_RS08615 or MI1_RS08610 or MI1_RS08180 or MI1_RS08625 or MI1_RS01630 or MI1_RS07960 | -
L-alanyl-L-glutamate transport via ABC system | L-alanyl-L-glutamate [extracellular] + ATP [cytoplasm] + H2O [cytoplasm] -> ADP [cytoplasm] + L-alanyl-L-glutamate [cytoplasm] + H+ [cytoplasm] + phosphate [cytoplasm] | several | - | MI1_RS08605 or MI1_RS08615 or MI1_RS08610 or MI1_RS07960 or MI1_RS01630 or MI1_RS08625 or MI1_RS08180 | -
L-alanylglycine transport via ABC system | L-alanylglycine [extracellular] + ATP [cytoplasm] + H2O [cytoplasm] -> ADP [cytoplasm] + L-alanylglycine [cytoplasm] + H+ [cytoplasm] + phosphate [cytoplasm] | several | - | MI1_RS08605 or MI1_RS08615 or MI1_RS08610 or MI1_RS01630 or MI1_RS08625 or MI1_RS08180 or MI1_RS07960 | -
L-alanyl-L-histidine transport via ABC system | L-alanyl-L-histidine [extracellular] + ATP [cytoplasm] + H2O [cytoplasm] -> ADP [cytoplasm] + L-alanyl-L-histidine [cytoplasm] + H+ [cytoplasm] + phosphate [cytoplasm] | several | - | MI1_RS08605 or MI1_RS08615 or MI1_RS08610 or MI1_RS01630 or MI1_RS08625 or MI1_RS08180 or MI1_RS07960 | -
L-alanyl-L-leucine transport via ABC system | L-alanyl-L-leucine [extracellular] + ATP [cytoplasm] + H2O [cytoplasm] -> ADP [cytoplasm] + L-alanyl-L-leucine [cytoplasm] + H+ [cytoplasm] + phosphate [cytoplasm] | several | - | MI1_RS08605 or MI1_RS08615 or MI1_RS08610 or MI1_RS08180 or MI1_RS01630 or MI1_RS08625 or MI1_RS07960 | -
Transport of Alanine via Pat4 | L-alanine [extracellular] <-> L-alanine [cytoplasm] | several | - | 1107880.3.1750.peg | -
L-alanyl-L-threonine transport via ABC system | L-alanyl-L-threonine [extracellular] + ATP [cytoplasm] + H2O [cytoplasm] -> ADP [cytoplasm] + L-alanyl-L-threonine [cytoplasm] + H+ [cytoplasm] + phosphate [cytoplasm] | several | - | MI1_RS08605 or MI1_RS08615 or MI1_RS08610 or MI1_RS07960 or MI1_RS08180 or MI1_RS01630 or MI1_RS08625 | -
L-alanine transport in via proton symport | L-alanine [extracellular] + H+ [extracellular] -> L-alanine [cytoplasm] + H+ [cytoplasm] | several | - | - | -
arbutin transport via PEP:Pyr PTS | Arbutin [extracellular] + Phosphoenolpyruvate [cytoplasm] -> Arbutin 6-phosphate [cytoplasm] + Pyruvate [cytoplasm] | several | - | unknown gene and MI1_RS07875 and unknown genes | -
L-arabinose transport via proton symport | L-arabinose [extracellular] + H+ [extracellular] <-> L-arabinose [cytoplasm] + H+ [cytoplasm] | several | - | MI1_RS04155 | -
L-arginine transport via ABC system | L-arginine [extracellular] + ATP [cytoplasm] + H2O [cytoplasm] -> ADP [cytoplasm] + L-arginine [cytoplasm] + H+ [cytoplasm] + phosphate [cytoplasm] | several | 3.6.3.21 | 1107880.3.592_30.peg | -
arsenobetaine transport in via ABC system | Arsenobetaine [extracellular] + ATP [cytoplasm] + H2O [cytoplasm] -> ADP [cytoplasm] + Arsenobetaine [cytoplasm] + H+ [cytoplasm] + phosphate [cytoplasm] | several | - | MI1_RS01705 and MI1_RS01700 and MI1_RS01705 | -
Biotin transport via ABC system | ATP [cytoplasm] + Biotin [extracellular] + H2O [cytoplasm] -> ADP [cytoplasm] + Biotin [cytoplasm] + H+ [cytoplasm] + phosphate [cytoplasm] | several | - | 1107880.3.248_16.peg or 1107880.3.456_16.peg | -
Benzamide transport via proton symport | Benzamide [extracellular] + H+ [extracellular] <-> Benzamide [cytoplasm] + H+ [cytoplasm] | several | - | - | -
beta-glucuronidase reaction product export Benzoate | benzoate [cytoplasm] -> benzoate [extracellular] | several | - | - | -
Calcium transport via proton antiport, irreversible | calcium(2+) [extracellular] + H+ [cytoplasm] -> calcium(2+) [cytoplasm] + H+ [extracellular] | several | - | - | -
cadmium transport out via ABC system | ATP [cytoplasm] + Cadmium [cytoplasm] + H2O [cytoplasm] -> ADP [cytoplasm] + Cadmium [extracellular] + H+ [cytoplasm] + phosphate [cytoplasm] | several | 3.6.3.3, 3.6.3.46 | MI1_RS10370 or MI1_RS00240 | -
cadmium transport out via antiport, reversible | Cadmium [cytoplasm] + H+ [extracellular] + potassium [extracellular] <-> Cadmium [extracellular] + H+ [cytoplasm] + potassium [cytoplasm] | several | - | MI1_RS01605 | -
potassium transport via uniport reversible (facilitated diffusion) | potassium [extracellular] <-> potassium [cytoplasm] | several | - | - | -
potassium proton antiporter irreversible | H+ [extracellular] + potassium [cytoplasm] -> H+ [cytoplasm] + potassium [extracellular] | several | - | MI1_RS00325 or MI1_RS00320 | -
Zinc transport out via antiport | H+ [extracellular] + potassium [extracellular] + Zinc [cytoplasm] <-> H+ [cytoplasm] + potassium [cytoplasm] + Zinc [extracellular] | several | - | MI1_RS01605 | -
zinc transport via ABC system | ATP [cytoplasm] + H2O [cytoplasm] + Zinc [extracellular] -> ADP [cytoplasm] + H+ [cytoplasm] + phosphate [cytoplasm] + Zinc [cytoplasm] | several | 3.6.3.5 | (MI1_RS07375 or MI1_RS03895) and (MI1_RS07385 or MI1_RS09050 or MI1_RS03885) and (MI1_RS03890 or MI1_RS07380) | -
cellobiose transport via PEPPyr PTS | cellobiose [extracellular] + Phosphoenolpyruvate [cytoplasm] -> 6-Phospho-beta-D-glucosyl-(1,4)-D-glucose [cytoplasm] + Pyruvate [cytoplasm] | several | - | ((MI1_RS04545 or MI1_RS04600) and (MI1_RS04595 or MI1_RS04555)) or MI1_RS04535 or MI1_RS04590 | -
L-cysteinylglycine transport via ABC system | ATP [cytoplasm] + L-cysteinylglycine [extracellular] + H2O [cytoplasm] -> ADP [cytoplasm] + L-cysteinylglycine [cytoplasm] + H+ [cytoplasm] + phosphate [cytoplasm] | several | - | MI1_RS08605 or MI1_RS08615 or MI1_RS08610 or MI1_RS08180 or MI1_RS08625 or MI1_RS01630 or MI1_RS07960 | -
citrate transport in via proton symport | Citrate [extracellular] + H+ [extracellular] -> Citrate [cytoplasm] + H+ [cytoplasm] | several | - | - | -
CO2 Transporter via Diffusion | CO2 [extracellular] <-> CO2 [cytoplasm] | several | - | - | -
cobalt transport in/out via permease (no H+) | Co2+ [cytoplasm] <-> Co2+ [extracellular] | several | - | MI1_RS09255 | -
Crotono-betaine ABC transport | ATP [cytoplasm] + crotonobetaine [extracellular] + H2O [cytoplasm] -> ADP [cytoplasm] + crotonobetaine [cytoplasm] + H+ [cytoplasm] + phosphate [cytoplasm] | several | - | MI1_RS01705 and MI1_RS01705 and MI1_RS01700 | -
L-cysteine reversible transport via proton symport | L-cysteine [extracellular] + H+ [extracellular] <-> L-cysteine [cytoplasm] + H+ [cytoplasm] | several | - | - | -
diacetyl transport out via proton antiport | Diacetyl [cytoplasm] + H+ [extracellular] -> Diacetyl [extracellular] + H+ [cytoplasm] | several | - | - | -
D-Alanine Transport via Proton Symport | D-alanine [extracellular] + H+ [extracellular] <-> D-alanine [cytoplasm] + H+ [cytoplasm] | several | - | MI1_RS08985 or (MI1_RS08985 and unknown gene) | -
Dextrin uptake via ABC transporter | ATP [cytoplasm] + Dextrin [extracellular] + H2O [cytoplasm] -> ADP [cytoplasm] + Dextrin [cytoplasm] + H+ [cytoplasm] + phosphate [cytoplasm] | several | - | - | -
Gemcitabine (2,2-difluorodeoxycytidine) Purine nucleoside ABC transporter | ATP [cytoplasm] + Gemcitabine [extracellular] + H2O [cytoplasm] -> ADP [cytoplasm] + Gemcitabine [cytoplasm] + H+ [cytoplasm] + phosphate [cytoplasm] | several | - | 1107880.3.379_22.peg or 1107880.3.380_26.peg or 1107880.3.381_23.peg or 1107880.3.382_26.peg | -
2,2-Difluorodeoxyuridine export | 2,2-Difluorodeoxyuridine [cytoplasm] -> 2,2-Difluorodeoxyuridine [extracellular] | several | - | 1107880.3.379_22.peg or 1107880.3.380_26.peg or 1107880.3.381_23.peg or 1107880.3.382_26.peg | -
d_Serine transport via proton symport | H+ [extracellular] + D-serine [extracellular] <-> H+ [cytoplasm] + D-serine [cytoplasm] | several | - | MI1_RS08985 | -
D-Lactate Transport via Proton Symport | H+ [extracellular] + D-lactate [extracellular] <-> H+ [cytoplasm] + D-lactate [cytoplasm] | several | - | - | -
ethanol reversible transport via proton symport | Ethanol [extracellular] + H+ [extracellular] <-> Ethanol [cytoplasm] + H+ [cytoplasm] | several | - | - | -
iron (II) transport via ABC system | ATP [cytoplasm] + Fe2+ [extracellular] + H2O [cytoplasm] -> ADP [cytoplasm] + Fe2+ [cytoplasm] + H+ [cytoplasm] + phosphate [cytoplasm] | several | - | WP_014324234.1 or MI1_RS01345 | -
iron (III) transport via ABC system | ATP [cytoplasm] + Fe3+ [extracellular] + H2O [cytoplasm] -> ADP [cytoplasm] + Fe3+ [cytoplasm] + H+ [cytoplasm] + phosphate [cytoplasm] | several | 3.6.3.30 | - | -
formate transport in via proton symport | Formate [extracellular] + H+ [extracellular] <-> Formate [cytoplasm] + H+ [cytoplasm] | several | - | MI1_RS06255 | -
D-fructose transport via PEP:Pyr PTS | D-Fructose [extracellular] + Phosphoenolpyruvate [cytoplasm] -> D-Fructose 1-phosphate [cytoplasm] + Pyruvate [cytoplasm] | several | - | unknown genes and MI1_RS07875 and unknown genes | -
Galactitol transport via PEP:Pyr PTS | galactitol [extracellular] + Phosphoenolpyruvate [cytoplasm] -> Galactitol 1-phosphate [cytoplasm] + Pyruvate [cytoplasm] | several | - | unknown genes and MI1_RS07875 | -
D-galactose transport via ABC system | ATP [cytoplasm] + D-Galactose [extracellular] + H2O [cytoplasm] -> ADP [cytoplasm] + D-Galactose [cytoplasm] + H+ [cytoplasm] + phosphate [cytoplasm] | several | 3.6.3.17 | - | -
Galactose Transport (Uniport) | D-Galactose [extracellular] <-> D-Galactose [cytoplasm] | several | - | - | -
D-Galactose Transport via Proton Symport | D-Galactose [extracellular] + 2 H+ [extracellular] -> D-Galactose [cytoplasm] + 2 H+ [cytoplasm] | several | - | MI1_RS04155 or MI1_RS10460 | -
D-glucosamine transport via PEP:Pyr PTS | D-Glucosamine [extracellular] + Phosphoenolpyruvate [cytoplasm] -> D-Glucosamine 6-phosphate [cytoplasm] + Pyruvate [cytoplasm] | several | - | MI1_RS07875 and unknown gene | -
gbbtn[c] ABC transport | ATP [cytoplasm] + gamma-butyrobetaine [extracellular] + H2O [cytoplasm] -> ADP [cytoplasm] + gamma-butyrobetaine [cytoplasm] + H+ [cytoplasm] + phosphate [cytoplasm] | several | - | MI1_RS01705 and MI1_RS01700 and MI1_RS01705 | -
D-gluconate transport via proton symport, reversible | D-gluconate [extracellular] + H+ [extracellular] <-> D-gluconate [cytoplasm] + H+ [cytoplasm] | several | - | MI1_RS02675 or MI1_RS04510 | -
D-glucose transport via ABC system | ATP [cytoplasm] + D-glucose [extracellular] + H2O [cytoplasm] -> ADP [cytoplasm] + D-glucose [cytoplasm] + H+ [cytoplasm] + phosphate [cytoplasm] | several | 3.6.3.17 | - | -
D-glucose transport via PEP:Pyr PTS | D-glucose [extracellular] + Phosphoenolpyruvate [cytoplasm] -> D-Glucose 6-phosphate [cytoplasm] + Pyruvate [cytoplasm] | several | - | unknown genes and MI1_RS02445) or (unknown gene and MI1_RS07875 and MI1_RS02445 and unknown genes | -
D-glucose transport in via proton symport | D-glucose [extracellular] + H+ [extracellular] -> D-glucose [cytoplasm] + H+ [cytoplasm] | several | - | MI1_RS10460 | -
L-glutamine transport via ABC system | ATP [cytoplasm] + L-glutamine [extracellular] + H2O [cytoplasm] -> ADP [cytoplasm] + L-glutamine [cytoplasm] + H+ [cytoplasm] + phosphate [cytoplasm] | several | 3.6.3.21 | 1107880.3.1677_25.peg or 1107880.3.1678_25.peg or 1107880.3.1679_26.peg | -
L-glutamate transport via proton symport, reversible | L-glutamate [extracellular] + H+ [extracellular] <-> L-glutamate [cytoplasm] + H+ [cytoplasm] | several | - | - | -
Glycyl-L-asparagine transport via ABC system | ATP [cytoplasm] + Glycyl-L-asparagine [extracellular] + H2O [cytoplasm] -> ADP [cytoplasm] + Glycyl-L-asparagine [cytoplasm] + H+ [cytoplasm] + phosphate [cytoplasm] | several | - | MI1_RS08605 or MI1_RS08615 or MI1_RS08610 or MI1_RS08625 or MI1_RS01630 or MI1_RS08180 or MI1_RS07960 | -
Glycyl-L-aspartate transport via ABC system | ATP [cytoplasm] + Glycyl-L-aspartate [extracellular] + H2O [cytoplasm] -> ADP [cytoplasm] + Glycyl-L-aspartate [cytoplasm] + H+ [cytoplasm] + phosphate [cytoplasm] | several | - | MI1_RS08605 or MI1_RS08615 or MI1_RS08610 or MI1_RS07960 or MI1_RS01630 or MI1_RS08625 or MI1_RS08180 | -
Glycine betaine transport via ABC system | ATP [cytoplasm] + glycine betaine [extracellular] + H2O [cytoplasm] -> ADP [cytoplasm] + glycine betaine [cytoplasm] + H+ [cytoplasm] + phosphate [cytoplasm] | several | - | (MI1_RS01705 and MI1_RS01705 and MI1_RS01700) or MI1_RS01700 | -
Gly-Cys ABC transporter | ATP [cytoplasm] + Gly-Cys [extracellular] + H2O [cytoplasm] -> ADP [cytoplasm] + Gly-Cys [cytoplasm] + H+ [cytoplasm] + phosphate [cytoplasm] | several | - | MI1_RS08605 or MI1_RS08615 or MI1_RS08610 or MI1_RS07960 or MI1_RS08180 or MI1_RS01630 or MI1_RS08625 | -
Glycerol Transport via Channel | Glycerol [cytoplasm] <-> Glycerol [extracellular] | several | - | MI1_RS06260 | -
Glycyl-L-glutamine transport via ABC system | ATP [cytoplasm] + Glycyl-L-glutamine [extracellular] + H2O [cytoplasm] -> ADP [cytoplasm] + Glycyl-L-glutamine [cytoplasm] + H+ [cytoplasm] + phosphate [cytoplasm] | several | - | MI1_RS08605 or MI1_RS08615 or MI1_RS08610 or MI1_RS07960 or MI1_RS08180 or MI1_RS08625 or MI1_RS01630 | -
Glycyl-L-glutamate transport via ABC system | ATP [cytoplasm] + Glycyl-L-glutamate [extracellular] + H2O [cytoplasm] -> ADP [cytoplasm] + Glycyl-L-glutamate [cytoplasm] + H+ [cytoplasm] + phosphate [cytoplasm] | several | - | MI1_RS08605 or MI1_RS08615 or MI1_RS08610 or MI1_RS07960 or MI1_RS01630 or MI1_RS08625 or MI1_RS08180 | -
Transport of Glycylleucine by the Apical Pept1 Amino Acid Transporters | Glycylleucine [extracellular] + H+ [extracellular] -> Glycylleucine [cytoplasm] + H+ [cytoplasm] | several | - | MI1_RS08605 or MI1_RS08615 or MI1_RS08610 or MI1_RS01630 or MI1_RS08625 or MI1_RS08180 or MI1_RS07960 | -
Glycyl-L-methionine transport via ABC system | ATP [cytoplasm] + Glycyl-L-methionine [extracellular] + H2O [cytoplasm] -> ADP [cytoplasm] + Glycyl-L-methionine [cytoplasm] + H+ [cytoplasm] + phosphate [cytoplasm] | several | - | MI1_RS08605 or MI1_RS08615 or MI1_RS08610 or MI1_RS07960 or MI1_RS08180 or MI1_RS01630 or MI1_RS08625 | -
Glycyl-L-phenylalanine transport via ABC system | ATP [cytoplasm] + Glycylphenylalanine [extracellular] + H2O [cytoplasm] -> ADP [cytoplasm] + Glycylphenylalanine [cytoplasm] + H+ [cytoplasm] + phosphate [cytoplasm] | several | - | MI1_RS08605 or MI1_RS08615 or MI1_RS08610 or MI1_RS08180 or MI1_RS08625 or MI1_RS01630 or MI1_RS07960 | -
Glycyl-L-proline transport via ABC system | ATP [cytoplasm] + Glycylproline [extracellular] + H2O [cytoplasm] -> ADP [cytoplasm] + Glycylproline [cytoplasm] + H+ [cytoplasm] + phosphate [cytoplasm] | several | - | MI1_RS08605 or MI1_RS08615 or MI1_RS08610 or MI1_RS07960 or MI1_RS08180 or MI1_RS01630 or MI1_RS08625 | -
Glycyl-L-tyrosine transport via ABC system | ATP [cytoplasm] + Glycyl-L-tyrosine [extracellular] + H2O [cytoplasm] -> ADP [cytoplasm] + Glycyl-L-tyrosine [cytoplasm] + H+ [cytoplasm] + phosphate [cytoplasm] | several | - | MI1_RS08605 or MI1_RS08615 or MI1_RS08610 or MI1_RS08625 or MI1_RS01630 or MI1_RS08180 or MI1_RS07960 | -
Glycine Reversible Transport via Proton Symport | Glycine [extracellular] + H+ [extracellular] <-> Glycine [cytoplasm] + H+ [cytoplasm] | several | - | 1107880.3.1750_7.peg | -
H2O Transport via Diffusion | H2O [extracellular] <-> H2O [cytoplasm] | several | - | - | -
Heme transport via ABC system | ATP [cytoplasm] + H2O [cytoplasm] + Protoheme [extracellular] -> ADP [cytoplasm] + H+ [cytoplasm] + Protoheme [cytoplasm] + phosphate [cytoplasm] | several | 3.6.3.41 | - | -
Mercury (Hg+2) ABC transporter | ATP [cytoplasm] + H2O [cytoplasm] + Hg2+ [cytoplasm] -> ADP [cytoplasm] + H+ [cytoplasm] + Hg2+ [extracellular] + phosphate [cytoplasm] | several | - | MI1_RS00240 or MI1_RS10370 | -
Transport of L-Histidine by Y+ Transporter | L-histidine [cytoplasm] <-> L-histidine [extracellular] | several | - | 1107880.3.1144_16.peg or 1107880.3.455_16.peg or 1107880.3.599_16.peg | -
Hydroxymethylpyrimidine transport via ABC | 4-Amino-5-hydroxymethyl-2-methylpyrimidine [extracellular] + ATP [cytoplasm] + H2O [cytoplasm] -> 4-Amino-5-hydroxymethyl-2-methylpyrimidine [cytoplasm] + ADP [cytoplasm] + H+ [cytoplasm] + phosphate [cytoplasm] | several | - | 1107880.3.1378_28.peg or 1107880.3.1379_27.peg or 1107880.3.1380_26.peg or 1107880.3.704_28.peg or 1107880.3.705_27.peg or 1107880.3.707_26.peg | -
Hypoxanthine Transport | Hypoxanthine [extracellular] <-> Hypoxanthine [cytoplasm] | several | - | MI1_RS07320 or MI1_RS01985 | -
L-isoleucine transport via ABC system | ATP [cytoplasm] + H2O [cytoplasm] + L-isoleucine [extracellular] -> ADP [cytoplasm] + H+ [cytoplasm] + L-isoleucine [cytoplasm] + phosphate [cytoplasm] | several | - | 1107880.3.421_22.peg or 1107880.3.422_23.peg or 1107880.3.423_26.peg or 1107880.3.424_25.peg or 1107880.3.425_24.peg | -
L-isoleucine reversible transport via proton symport | H+ [extracellular] + L-isoleucine [extracellular] <-> H+ [cytoplasm] + L-isoleucine [cytoplasm] | several | - | MI1_RS06505 | -
Transport of L-Isoleucine  via Sodium Symport | L-isoleucine [extracellular] + Sodium [extracellular] -> L-isoleucine [cytoplasm] + Sodium [cytoplasm] | several | - | 1107880.3.1272_27.peg | -
Transport of Inositol via Proton Symport | H+ [extracellular] + myo-inositol [extracellular] <-> H+ [cytoplasm] + myo-inositol [cytoplasm] | several | 2.6.1.42 | MI1_RS04225 | -
inosine transport in via proton symport, irreversible | H+ [extracellular] + Inosine [extracellular] -> H+ [cytoplasm] + Inosine [cytoplasm] | several | - | - | -
Lactulose transport via proton symport | H+ [extracellular] + Lactulose [extracellular] <-> H+ [cytoplasm] + Lactulose [cytoplasm] | several | - | - | -
L-leucine transport via ABC system | ATP [cytoplasm] + H2O [cytoplasm] + L-leucine [extracellular] -> ADP [cytoplasm] + H+ [cytoplasm] + L-leucine [cytoplasm] + phosphate [cytoplasm] | several | - | 1107880.3.421_22.peg or 1107880.3.422_23.peg or 1107880.3.423_26.peg or 1107880.3.424_25.peg or 1107880.3.425_24.peg | -
L-leucine reversible transport via proton symport | H+ [extracellular] + L-leucine [extracellular] <-> H+ [cytoplasm] + L-leucine [cytoplasm] | several | - | MI1_RS06505 | -
Transport of L-Leucine via Sodium Symport | L-leucine [extracellular] + Sodium [extracellular] -> L-leucine [cytoplasm] + Sodium [cytoplasm] | several | - | 1107880.3.1272_27.peg | -
maltose transport via PEP:Pyr PTS | Maltose [extracellular] + Phosphoenolpyruvate [cytoplasm] -> Maltose 6-phosphate [cytoplasm] + Pyruvate [cytoplasm] | several | - | unknown genes and MI1_RS07875 | -
mannotriose transport via ABC transporter | ATP [cytoplasm] + H2O [cytoplasm] + mannotriose (beta-1,4) [extracellular] -> ADP [cytoplasm] + H+ [cytoplasm] + mannotriose (beta-1,4) [cytoplasm] + phosphate [cytoplasm] | several | - | - | -
D-mannose transport via PEP:Pyr PTS | D-Mannose [extracellular] + Phosphoenolpyruvate [cytoplasm] -> D-Mannose 6-phosphate [cytoplasm] + Pyruvate [cytoplasm] | several | - | MI1_RS07810 or (unknown gene and MI1_RS07820 and MI1_RS07815 and MI1_RS07820 and MI1_RS07875) | -
L-methionyl-L-alanine transport via ABC system | ATP [cytoplasm] + H2O [cytoplasm] + L-methionyl-L-alanine [extracellular] -> ADP [cytoplasm] + H+ [cytoplasm] + L-methionyl-L-alanine [cytoplasm] + phosphate [cytoplasm] | several | - | MI1_RS08605 or MI1_RS08615 or MI1_RS08610 or MI1_RS08625 or MI1_RS01630 or MI1_RS08180 or MI1_RS07960 | -
D-methionine transport via ABC system | ATP [cytoplasm] + H2O [cytoplasm] + D-Methionine [extracellular] -> ADP [cytoplasm] + H+ [cytoplasm] + D-Methionine [cytoplasm] + phosphate [cytoplasm] | several | - | (MI1_RS02065 or MI1_RS00550 or MI1_RS02070) and MI1_RS02050 and unknown gene | -
L-methionine S-oxide transport via ABC system | ATP [cytoplasm] + H2O [cytoplasm] + L-Methionine Sulfoxide [extracellular] -> ADP [cytoplasm] + H+ [cytoplasm] + L-Methionine Sulfoxide [cytoplasm] + phosphate [cytoplasm] | several | - | unknown gene and MI1_RS02050 and (MI1_RS02065 or MI1_RS02070 or MI1_RS00550) | -
L-methionine R-oxide transport via ABC system | ATP [cytoplasm] + H2O [cytoplasm] + L-methionine-R-sulfoxide [extracellular] -> ADP [cytoplasm] + H+ [cytoplasm] + L-methionine-R-sulfoxide [cytoplasm] + phosphate [cytoplasm] | several | - | unknown gene and MI1_RS02050 and (MI1_RS02070 or MI1_RS00550 or MI1_RS02065) | -
L-methionine transport via ABC system | ATP [cytoplasm] + H2O [cytoplasm] + L-methionine [extracellular] -> ADP [cytoplasm] + H+ [cytoplasm] + L-methionine [cytoplasm] + phosphate [cytoplasm] | several | - | 1107880.3.1716_28.peg or 1107880.3.1718_26.peg or 1107880.3.372_25.peg or 1107880.3.373_25.peg or 1107880.3.861_23.peg | -
mannitol transport via PEP:Pyr PTS | D-Mannitol [extracellular] + Phosphoenolpyruvate [cytoplasm] -> D-Mannitol 1-phosphate [cytoplasm] + Pyruvate [cytoplasm] | several | - | MI1_RS07875 and unknown genes | -
manganese transport via ABC system | ATP [cytoplasm] + H2O [cytoplasm] + Mn2+ [extracellular] -> ADP [cytoplasm] + H+ [cytoplasm] + Mn2+ [cytoplasm] + phosphate [cytoplasm] | several | 3.6.3.35 | MI1_RS04650 and unknown gene and MI1_RS04655 and MI1_RS04660 | -
manganese transport in via proton symport | H+ [extracellular] + Mn2+ [extracellular] -> H+ [cytoplasm] + Mn2+ [cytoplasm] | several | - | MI1_RS01610 | -
Nicotinic acid transport by proton symport reversible | H+ [cytoplasm] + Nicotinate [cytoplasm] <-> H+ [extracellular] + Nicotinate [extracellular] | several | - | - | -
Sodium Proton Antiporter (H:Na Is 1:1) | H+ [extracellular] + Sodium [cytoplasm] <-> H+ [cytoplasm] + Sodium [extracellular] | several | - | MI1_RS02645 or MI1_RS10165 or MI1_RS02395 or WP_011680230.1 or MI1_RS07180 or (unknown gene and (MI1_RS10165 or MI1_RS02645 or MI1_RS07180 or WP_011680230.1 or MI1_RS02395)) | -
Nicotinamide transport by proton symport reversible | H+ [cytoplasm] + Nicotinamide [cytoplasm] <-> H+ [extracellular] + Nicotinamide [extracellular] | several | - | - | -
Transport of Ammonium ion | Ammonium [extracellular] <-> Ammonium [cytoplasm] | several | 3.2.1.18 | - | -
NMN permease | NMN [extracellular] -> NMN [cytoplasm] | several | - | 1107880.3.1348_8.peg | -
O2 transport in via diffusion | O2 [extracellular] -> O2 [cytoplasm] | several | - | - | -
Lead (Pb+2) ABC transporter | ATP [cytoplasm] + H2O [cytoplasm] + Lead [cytoplasm] -> ADP [cytoplasm] + H+ [cytoplasm] + Lead [extracellular] + phosphate [cytoplasm] | several | - | MI1_RS00240 or MI1_RS10370 | -
L-phenylalanine reversible transport via proton symport | H+ [extracellular] + L-phenylalanine [extracellular] <-> H+ [cytoplasm] + L-phenylalanine [cytoplasm] | several | - | - | -
pimelate transport via diffusion, reversible | Pimelate [extracellular] <-> Pimelate [cytoplasm] | several | - | - | -
phosphate transport via ABC system | ATP [cytoplasm] + H2O [cytoplasm] + phosphate [extracellular] -> ADP [cytoplasm] + H+ [cytoplasm] + 2 phosphate [cytoplasm] | several | 3.6.3.27 | MI1_RS02855 and (MI1_RS02845 or MI1_RS02835) and (MI1_RS02865 or MI1_RS02860) and MI1_RS02850 | -
Pantothenate transport via ECF transporter | ATP [cytoplasm] + H2O [cytoplasm] + (R)-Pantothenate [extracellular] -> ADP [cytoplasm] + H+ [cytoplasm] + phosphate [cytoplasm] + (R)-Pantothenate [cytoplasm] | several | - | 1107880.3.559.peg or 1107880.3.560.peg | -
L-Proline Reversible Transport via Proton Symport | H+ [extracellular] + L-proline [extracellular] <-> H+ [cytoplasm] + L-proline [cytoplasm] | several | - | - | -
Putrescine-ABC transport | ATP [cytoplasm] + H2O [cytoplasm] + Putrescine [extracellular] -> ADP [cytoplasm] + H+ [cytoplasm] + phosphate [cytoplasm] + Putrescine [cytoplasm] | several | 3.6.3.31 | MI1_RS00890 and unknown gene and MI1_RS00885 and unknown genes and MI1_RS00895 and MI1_RS00900 | -
Pyridoxamine transport via ECF transporter | ATP [cytoplasm] + H2O [cytoplasm] + Pyridoxamine [extracellular] -> ADP [cytoplasm] + H+ [cytoplasm] + phosphate [cytoplasm] + Pyridoxamine [cytoplasm] | several | - | - | -
Pyridoxine transport via ECF transporter | ATP [cytoplasm] + H2O [cytoplasm] + Pyridoxine [extracellular] -> ADP [cytoplasm] + H+ [cytoplasm] + phosphate [cytoplasm] + Pyridoxine [cytoplasm] | several | - | 1107880.3.75_17.peg | -
Pyridoxal transport via ECF transporter | ATP [cytoplasm] + H2O [cytoplasm] + Pyridoxal [extracellular] -> ADP [cytoplasm] + H+ [cytoplasm] + phosphate [cytoplasm] + Pyridoxal [cytoplasm] | several | - | - | -
Ubiquinone-8 uptake via ABC transporter | ATP [cytoplasm] + H2O [cytoplasm] + Ubiquinone-8 [extracellular] -> ADP [cytoplasm] + H+ [cytoplasm] + phosphate [cytoplasm] + Ubiquinone-8 [cytoplasm] | several | - | - | -
riboflavin transport in via proton symport reversible | H+ [extracellular] + Riboflavin [extracellular] <-> H+ [cytoplasm] + Riboflavin [cytoplasm] | several | - | - | -
Riboflavin Transport (ATP Dependent) | ATP [cytoplasm] + H2O [cytoplasm] + Riboflavin [extracellular] -> ADP [cytoplasm] + H+ [cytoplasm] + phosphate [cytoplasm] + Riboflavin [cytoplasm] | several | - | 1107880.3.1133.peg | -
salicin transport via PEP:Pyr PTS | Phosphoenolpyruvate [cytoplasm] + Salicin [extracellular] -> Pyruvate [cytoplasm] + Salicin 6-phosphate [cytoplasm] | several | - | unknown gene and MI1_RS07875 and unknown genes | -
D sorbitol transport via PEPPyr PTS | Phosphoenolpyruvate [cytoplasm] + D-glucitol [extracellular] -> Pyruvate [cytoplasm] + D-Sorbitol 6-phosphate [cytoplasm] | several | - | unknown genes and MI1_RS07875 | -
L-serine reversible transport via proton symport | H+ [extracellular] + L-serine [extracellular] <-> H+ [cytoplasm] + L-serine [cytoplasm] | several | - | MI1_RS08985 | -
sulfate transport in via proton symport | H+ [extracellular] + sulfate [extracellular] <-> H+ [cytoplasm] + sulfate [cytoplasm] | several | - | - | -
spermidine transport via ABC system | ATP [cytoplasm] + H2O [cytoplasm] + Spermidine [extracellular] -> ADP [cytoplasm] + H+ [cytoplasm] + phosphate [cytoplasm] + Spermidine [cytoplasm] | several | 3.6.3.31 | unknown gene and MI1_RS00895 and MI1_RS00900 and MI1_RS00890 and MI1_RS00885 and unknown genes | -
stachyose transport via ABC system (import) | ATP [cytoplasm] + H2O [cytoplasm] + Stachyose [extracellular] -> ADP [cytoplasm] + H+ [cytoplasm] + phosphate [cytoplasm] + Stachyose [cytoplasm] | several | - | - | -
succinate transport via proton symport | H+ [extracellular] + Succinate [extracellular] <-> H+ [cytoplasm] + Succinate [cytoplasm] | several | - | - | -
sucrose transport via PEP:Pyr PTS | Phosphoenolpyruvate [cytoplasm] + Sucrose [extracellular] -> Pyruvate [cytoplasm] + Sucrose 6-phosphate [cytoplasm] | several | 2.7.1.69 | MI1_RS01355 and unknown gene and MI1_RS01355 and MI1_RS07875 | -
thiamine transport via ABC system | ATP [cytoplasm] + H2O [cytoplasm] + Thiamin [extracellular] -> ADP [cytoplasm] + H+ [cytoplasm] + phosphate [cytoplasm] + Thiamin [cytoplasm] | several | - | - | -
Thiamine Transprot (Passive - Red Blood Cell) | Thiamin [extracellular] <-> Thiamin [cytoplasm] | several | - | - | -
L-threonine reversible transport via proton symport | H+ [extracellular] + L-threonine [extracellular] <-> H+ [cytoplasm] + L-threonine [cytoplasm] | several | - | - | -
trehalose transport via PEP:Pyr PTS | Phosphoenolpyruvate [cytoplasm] + Trehalose [extracellular] -> Pyruvate [cytoplasm] + alpha,alpha-Trehalose 6-phosphate [cytoplasm] | several | 2.7.1.69 | MI1_RS07875 and MI1_RS02450 and MI1_RS02450 and unknown gene | -
uracil transport in via proton symport | H+ [extracellular] + uracil [extracellular] -> H+ [cytoplasm] + uracil [cytoplasm] | several | - | MI1_RS08320 or WP_014324668.1 | -
L-valine transport via ABC system | ATP [cytoplasm] + H2O [cytoplasm] + L-valine [extracellular] -> ADP [cytoplasm] + H+ [cytoplasm] + phosphate [cytoplasm] + L-valine [cytoplasm] | several | - | 1107880.3.421_22.peg or 1107880.3.422_23.peg or 1107880.3.423_26.peg or 1107880.3.424_25.peg or 1107880.3.425_24.peg | -
L-valine reversible transport via proton symport | H+ [extracellular] + L-valine [extracellular] <-> H+ [cytoplasm] + L-valine [cytoplasm] | several | - | MI1_RS06505 | -
L-Valine Transport in via Sodium Symport | Sodium [extracellular] + L-valine [extracellular] -> Sodium [cytoplasm] + L-valine [cytoplasm] | several | - | 1107880.3.1272_27.peg | -
xanthine transport in via proton symport | H+ [extracellular] + Xanthine [extracellular] -> H+ [cytoplasm] + Xanthine [cytoplasm] | several | - | 1107880.3.880.peg | -
D-Xylose Reversible Transport | aldehydo-D-xylose [extracellular] <-> aldehydo-D-xylose [cytoplasm] | several | - | MI1_RS04155 or MI1_RS04405 or (unknown gene and MI1_RS00580) | -
Major Facilitator(MFS) TCDB:2.A.1.14.6 | Chloride [extracellular] <-> Chloride [cytoplasm] | several | - | MI1_RS03865 or WP_014324554.1 | -
Copper transport via ABC system | ATP [cytoplasm] + Cu2+ [extracellular] + H2O [cytoplasm] -> ADP [cytoplasm] + Cu2+ [cytoplasm] + H+ [cytoplasm] + phosphate [cytoplasm] | several | 3.6.3.4 | MI1_RS00240 or WP_014324135.1 or MI1_RS09795 [WP_014333963.1] or MI1_RS10370 | -
Copper export via ATPase | ATP [cytoplasm] + Cu2+ [cytoplasm] + H2O [cytoplasm] -> ADP [cytoplasm] + Cu2+ [extracellular] + H+ [cytoplasm] + phosphate [cytoplasm] | several | 3.6.3, 3.6.3.4 | MI1_RS00240 or MI1_RS09795 [WP_014333963.1] or WP_014324135.1 or MI1_RS10370 | -
Folate Transport by ABCa11 | ATP [cytoplasm] + Folate [cytoplasm] + H2O [cytoplasm] -> ADP [cytoplasm] + Folate [extracellular] + H+ [cytoplasm] + phosphate [cytoplasm] | several | - | 1107880.3.114_25.peg or 1107880.3.180_26.peg | -
Folate Transport via Proton Symport | Folate [extracellular] + H+ [extracellular] <-> Folate [cytoplasm] + H+ [cytoplasm] | several | - | - | -
magnesium transport via ABC system | ATP [cytoplasm] + H2O [cytoplasm] + magnesium [extracellular] -> ADP [cytoplasm] + H+ [cytoplasm] + magnesium [cytoplasm] + phosphate [cytoplasm] | several | 3.6.3.2 | - | -
magnesium transport in/out via permease (no H+) | magnesium [cytoplasm] <-> magnesium [extracellular] | several | - | WP_014324474.1 or MI1_RS09255 | -